# Teichoic acid biosynthesis - Microbacterium sp. 1.5R
KEGG pathway micr00552
Organism: Microbacterium sp. 1.5R (Prokaryotes > Bacteria > Actinomycetota > Microbacterium)
Genes are placed on KEGG's reference pathway by orthology. The organism may not use every step.
Class: Metabolism > Glycan biosynthesis and metabolism

[Reactions]
- di-trans,poly-cis-Undecaprenyl diphosphate => di-trans,poly-cis-Undecaprenyl phosphate. di-trans,poly-cis-Undecaprenyl diphosphate + H2O <=> di-trans,poly-cis-Undecaprenyl phosphate + Orthophosphate (R05627, EC 3.6.1.27). Catalysed by undecaprenyl-diphosphatase: BMW26_08310.
- UDP-N-acetyl-D-glucosamine + di-trans,poly-cis-Undecaprenyl phosphate => N-Acetyl-alpha-D-glucosaminyl-diphospho-ditrans,octacis-undecaprenol. UDP-N-acetyl-D-glucosamine + di-trans,poly-cis-Undecaprenyl phosphate <=> N-Acetyl-alpha-D-glucosaminyl-diphospho-ditrans,octacis-undecaprenol + UMP (R12859, EC 2.7.8.33). Catalysed by UDP-GlcNAc:undecaprenyl-phosphate/decaprenyl-phosphate GlcNAc-1-phosphate transferase: BMW26_06740.
- CDP-glycerol + 4-O-[(2R)-1-Glycerophospho]-N-acetyl-beta-D-mannosaminyl-(1->4)-N-acetyl-alpha-D-glucosaminyl-diphospho-ditrans,octacis-undecaprenol => PolyGroP-WTA. n CDP-glycerol + 4-O-[(2R)-1-Glycerophospho]-N-acetyl-beta-D-mannosaminyl-(1->4)-N-acetyl-alpha-D-glucosaminyl-diphospho-ditrans,octacis-undecaprenol <=> n CMP + PolyGroP-WTA (R12861, EC 2.7.8.12). Catalysed by CDP-glycerol glycerophosphotransferase: BMW26_05875.
- (GlcNAc)1 (Gro)2 (ManNAc)1 (Rib-ol)1 (*)1 (P)3 (PP-Und)1 + UDP-N-acetyl-D-glucosamine => beta-O-GlcNAcylated WTA. n UDP-N-acetyl-D-glucosamine + G13173 <=> n UDP + beta-O-GlcNAcylated WTA (R12872, EC 2.4.1.355). Catalysed by poly(ribitol-phosphate) beta-N-acetylglucosaminyltransferase: BMW26_01195.
- UDP-D-glucose + 1,2-Diacyl-sn-glycerol => alpha-Glc-DAG. UDP-D-glucose + 1,2-Diacyl-sn-glycerol <=> UDP + alpha-Glc-DAG (R12902, EC 2.4.1.337). Catalysed by 1,2-diacylglycerol 3-alpha-glucosyltransferase: BMW26_16110.
